A KEGG organism pathway
Organism: Halomonas sp. A3H3 (Prokaryotes > Bacteria > other Gammaproteobacteria > Halomonas)
The steps and any description are KEGG's general ones. This genome's genes are matched to them by orthology.
Only part of this genome's gene assignments is listed here.

[Reactions]
- 2-Fluorobenzoate => 2-Fluorocyclohexadiene-cis,cis-1,2-diol-1-carboxylate. 2-Fluorobenzoate + NADH + H+ + Oxygen <=> 2-Fluorocyclohexadiene-cis,cis-1,2-diol-1-carboxylate + NAD+ (R08100, EC 1.14.12.10). Catalysed by benzoate/toluate 1,2-dioxygenase subunit alpha: cbdA (HALA3H3_1110001).
- 2-Fluorobenzoate => 6-Fluorocyclohexadiene-cis,cis-1,2-diol-1-carboxylate. 2-Fluorobenzoate + NADH + H+ + Oxygen <=> 6-Fluorocyclohexadiene-cis,cis-1,2-diol-1-carboxylate + NAD+ (R08101, EC 1.14.12.10). Catalysed by benzoate/toluate 1,2-dioxygenase subunit alpha: cbdA.
- 3-Fluoro-cis,cis-muconate <=> 4-Fluoromuconolactone (R08116, EC 5.5.1.1). Catalysed by muconate cycloisomerase: catB (HALA3H3_380007).
- 3-Fluorobenzoate => 3-Fluorocyclohexadiene-cis,cis-1,2-diol-1-carboxylate. 3-Fluorobenzoate + NADH + Oxygen + H+ <=> 3-Fluorocyclohexadiene-cis,cis-1,2-diol-1-carboxylate + NAD+ (R08108, EC 1.14.12.10). Catalysed by benzoate/toluate 1,2-dioxygenase subunit alpha: cbdA.
- 3-Fluorocyclohexadiene-cis,cis-1,2-diol-1-carboxylate => 3-Fluorocatechol. 3-Fluorocyclohexadiene-cis,cis-1,2-diol-1-carboxylate + NAD+ <=> 3-Fluorocatechol + NADH + CO2 + H+ (R08111, EC 1.3.1.25). Catalysed by dihydroxycyclohexadiene carboxylate dehydrogenase: benD (HALA3H3_1060003).
- 3-Fluorobenzoate => 5-Fluorocyclohexadiene-cis,cis-1,2-diol-1-carboxylate. 3-Fluorobenzoate + NADH + H+ + Oxygen <=> 5-Fluorocyclohexadiene-cis,cis-1,2-diol-1-carboxylate + NAD+ (R08109, EC 1.14.12.10). Catalysed by benzoate/toluate 1,2-dioxygenase subunit alpha: cbdA.
- 5-Fluorocyclohexadiene-cis,cis-1,2-diol-1-carboxylate => 4-Fluorocatechol. 5-Fluorocyclohexadiene-cis,cis-1,2-diol-1-carboxylate + NAD+ <=> 4-Fluorocatechol + NADH + CO2 + H+ (R08112, EC 1.3.1.25). Catalysed by dihydroxycyclohexadiene carboxylate dehydrogenase: benD.
- 4-Fluorobenzoate => 4-Fluorocyclohexadiene-cis,cis-1,2-diol-1-carboxylate. 4-Fluorobenzoate + NADH + H+ + Oxygen <=> 4-Fluorocyclohexadiene-cis,cis-1,2-diol-1-carboxylate + NAD+ (R08110, EC 1.14.12.10). Catalysed by benzoate/toluate 1,2-dioxygenase subunit alpha: cbdA.
- 4-Fluorocyclohexadiene-cis,cis-1,2-diol-1-carboxylate => 4-Fluorocatechol. 4-Fluorocyclohexadiene-cis,cis-1,2-diol-1-carboxylate + NAD+ <=> 4-Fluorocatechol + NADH + CO2 + H+ (R08113, EC 1.3.1.25). Catalysed by dihydroxycyclohexadiene carboxylate dehydrogenase: benD.

This pathway is Fluorobenzoate degradation - Halomonas sp. A3H3.
KEGG pathway haah00364
Class: Metabolism > Xenobiotics biodegradation and metabolism
